One subsystem of Lactobacillus paracasei subsp. tolerans DSM 20258 (Tjmoutinho/Lactobacillus), a genome-scale metabolic model of Lacticaseibacillus paracasei subsp. tolerans DSM 20258: 14 reactions and 3 genes.
The model file names no subsystems; reactions are grouped by the subsystem or pathway that their identifiers have in BiGG, VMH, KEGG or MetaCyc, so a group may be only a fragment of its pathway.

reaction | equation | compartment | EC | gene rule | PMID
L-Glutamate:tRNA(Glu) ligase (AMP-forming) | ATP + L-Glutamate + tRNA-Glu → PPi + AMP + H+ + L-Glutamyl-tRNA-Glu | cytosol | 6.1.1.17, 6.1.1.24 | 1423830_._3_._peg_._344 | -
Coproporphyrinogen:oxygen oxidoreductase(decarboxylating) | O2 + 2 H+ + CoproporphyrinogenIII ⇌ 2 H2O + 2 CO2 + ProtoporphyrinogenIX | cytosol | 1.3.3.3 | 1423830_._3_._peg_._2143 | -
protoheme ferro-lyase (protoporphyrin-forming) | Protoporphyrin + Fe2+ ⇌ Heme + 2 H+ | cytosol | 4.99.1.1 | 1423830_._3_._peg_._83 | -
ATP:cobinamide Cobeta-adenosyltransferase | ATP + H+ + Cobinamide → Triphosphate + Adenosyl cobinamide | cytosol | 2.5.1.17 | - | -
Adenosyl cobinamide kinase | ATP + Adenosyl cobinamide → ADP + H+ + Adenosyl cobinamide phosphate | cytosol | 2.7.1.156 | - | -
Adenosyl cobinamide phosphate guanyltransferase | GTP + Adenosyl cobinamide phosphate → PPi + H+ + Adenosylcobinamide-GDP | cytosol | 2.7.7.62 | - | -
Adenosylcobalamin 5'-phosphate synthase | alpha-Ribazole + Adenosylcobinamide-GDP → H+ + GMP + Calomide | cytosol | 2.7.8.26 | - | -
Uroporphyrinogen-III carboxy-lyase | 4 CO2 + CoproporphyrinogenIII → 4 H+ + UroporphyrinogenIII | cytosol | 4.1.1.37 | - | -
S-Adenosyl-L-methionine:uroporphyrin-III C-methyltransferase | 2 S-Adenosyl-L-methionine + UroporphyrinogenIII → 2 S-Adenosyl-homocysteine + H+ + Precorrin 2 | cytosol | 2.1.1.107 | - | -
S-Adenosyl-L-methionine:uroporphyrin-III C-methyltransferase | NAD + Precorrin 2 → NADH + 2 H+ + Sirohydrochlorin | cytosol | 1.3.1.76 | - | -
S-Adenosyl-L-methionine:uroporphyrin-III C-methyltransferase | Sirohydrochlorin + Fe2+ → 2 H+ + Siroheme | cytosol | 4.99.1.4 | - | -
Nicotinate-nucleotide:dimethylbenzimidazole phospho-D-ribosyltransferase | Nicotinate ribonucleotide + Dimethylbenzimidazole → H+ + Niacin + alpha-Ribazole 5'-phosphate | cytosol | 2.4.2.21 | - | -
alpha-ribazole 5-phosphate phosphatase | H2O + alpha-Ribazole 5'-phosphate → Phosphate + alpha-Ribazole | cytosol | 3.1.3.73 | - | -
Protoporphyrinogen-IX:oxygen oxidoreductase | 6 H2O + 2 Protoporphyrin → 3 O2 + 2 ProtoporphyrinogenIX | cytosol | 1.3.3.4 | - | -

Genes: 1423830_._3_._peg_._344, 1423830_._3_._peg_._2143, 1423830_._3_._peg_._83

Subsystem: Porphyrin and chlorophyll metabolism